Cecum.out.p_ctg.gfa.seq.fa.len.linear.fa.bin.510 (ParkinsonLab/ChickenGIT_modeling): LWP-GS
Organism: an organism or community that the file does not name
3 reactions and 2 genes.

- ATP + Formate + Tetrahydrofolate => Phosphate + ADP + 10-Formyltetrahydrofolate in the cytosol. Formate:tetrahydrofolate ligase (ADP-forming) (EC 6.3.4.3), encoded by sequence_1_597350_595695.
- H2O + 5-10-Methenyltetrahydrofolate <=> H+ + 10-Formyltetrahydrofolate in the cytosol. 5,10-Methenyltetrahydrofolate 5-hydrolase(decyclizing) (EC 3.5.4.9), encoded by sequence_1_361459_360629.
- NADP + 5-10-Methylenetetrahydrofolate <=> NADPH + 5-10-Methenyltetrahydrofolate in the cytosol. 5,10-methylenetetrahydrofolate:NADP+ oxidoreductase (EC 1.5.1.5), encoded by sequence_1_361459_360629.

Genes: sequence_1_597350_595695, sequence_1_361459_360629